De Novo Triacylglycerol Biosynthesis TG(19:0/a-21:0/i-22:0) (SMP0105287, PW106328)

Organism: Rattus norvegicus
Category: Metabolic

Reactions and transport
1. NADH + Dihydroxyacetone phosphate + Hydrogen Ion => NAD + Glycerol 3-phosphate; catalyst: Glycerol-3-phosphate dehydrogenase [NAD(+)], cytoplasmic (Gpd1l)
2. Nonadecanoyl-CoA + Glycerol 3-phosphate => Coenzyme A + LPA(19:0/0:0); catalyst: Glycerol-3-phosphate acyltransferase 2, mitochondrial (Gpat2)
3. Transport: LPA(19:0/0:0) [Mitochondrial Outer Membrane] => LPA(19:0/0:0) [Endoplasmic Reticulum Membrane]
4. Anteisoheneicosanoyl-CoA + LPA(19:0/0:0) => Coenzyme A + PA(19:0/a-21:0); catalyst: 1-acylglycerol-3-phosphate O-acyltransferase 1
5. Water + PA(19:0/a-21:0) => DG(19:0/a-21:0/0:0) + Phosphate; catalyst: Lipin 2
6. DG(19:0/a-21:0/0:0) + Isodocosanoyl-CoA => Coenzyme A + TG(19:0/a-21:0/i-22:0); catalyst: Diacylglycerol O-acyltransferase (Dgat1)

Linked pathways
Glycolysis via Dihydroxyacetone phosphate

Proteins
Glycerol-3-phosphate dehydrogenase [NAD(+)] (Gpd1l, D3ZAP9); Glycerol-3-phosphate acyltransferase 2, mitochondrial (Gpat2, D3ZI76); 1-acylglycerol-3-phosphate O-acyltransferase 1; Lipin 2; Diacylglycerol O-acyltransferase 1 (Dgat1, Q9ERM3)

Metabolites
Anteisoheneicosanoyl-CoA; Coenzyme A; DG(19:0/a-21:0/0:0); Dihydroxyacetone phosphate; Glycerol 3-phosphate; Hydrogen Ion; Isodocosanoyl-CoA; LPA(19:0/0:0); NAD; NADH; Nonadecanoyl-CoA; PA(19:0/a-21:0); Phosphate; TG(19:0/a-21:0/i-22:0); Water

Description
A triglyceride (TG, triacylglycerol, TAG, or triacylglyceride) is an ester derived from glycerol and three fatty acids. Triglycerides are the main constituents of body fat in humans and other animals, as well as vegetable fat. They are also present in the blood to enable the bidirectional transference of adipose fat and blood glucose from the liver, and are a major component of human skin oils (Wikipedia). De novo biosynthesis of triglycerides is also known as the phosphatidic acid pathway, and it is mainly associated with the liver and adipose tissue. All membrane-localized enzymes are coloured dark green in the image. First, dihydroxyacetone phosphate (or glycerone phosphate) from glycolysis is used by the cytosolic enzyme glycerol-3-phosphate dehydrogenase [NAD(+)] to synthesize sn-glycerol 3-phosphate. Second, the mitochondrial outer membrane enzyme glycerol-3-phosphate acyltransferase esterifies an acyl-group to the sn-1 position of sn-glycerol 3-phosphate to form 1-acyl-sn-glycerol 3-phosphate (lysophosphatidic acid or LPA). The next three steps are localized to the endoplasmic reticulum membrane. The enzyme 1-acyl-sn-glycerol-3-phosphate acyltransferase converts LPA into phosphatidic acid (1,2-diacyl-sn-glycerol 3-phosphate) by esterifying an acyl-group to the sn-2 position of the glycerol backbone. Next, magnesium-dependent phosphatidate phosphatase catalyzes the conversion of phosphatidic acid into diacylglycerol. Last, the enzyme diacylglycerol O-acyltransferase synthesizes triacylglycerol from diacylglycerol and a fatty acyl-CoA.